One subsystem of C_symbiosum (DriesClose/Validation-PaRMMoSaHN), a genome-scale metabolic model of an organism or community that the file does not name: 7 reactions and 1 gene.

1. ATP:choline phosphotransferase, EC 2.7.1.32
   ATP + Choline → H+ + ADP + Phosphocholine  (cytosol)
   Genes: NOEMGP_08630

2. CTP:choline-phosphate cytidylyltransferase, EC 2.7.7.15
   CTP + Phosphocholine ⇌ PPi + CDPcholine  (cytosol)
   Genes: NOEMGP_08630

3. CDP-choline:1,2-diacyl-sn-glycerol cholinephosphotransferase, EC 2.7.8.2, 2.7.8.16
   CDPcholine + 1,2-Diacyl-sn-glycerol → H+ + CMP + Lecithin  (cytosol)

4. CDP-choline:1-alkyl-2-acetylglycerol cholinephosphotransferase, EC 2.7.8.2, 2.7.8.16
   CDPcholine + 1-Alkyl-2-acetyl-sn-glycerol ⇌ H+ + CMP + 2-Acetyl-1-alkyl-sn-glycero-3-phosphocholine  (cytosol)

5. rxn07266, EC 2.7.8.2, 2.7.8.16
   CDPcholine + 1-Alkyl-2-acylglycerol ⇌ H+ + CMP + 1-Radyl-2-acyl-sn-glycero-3-phosphocholine  (cytosol)

6. CTP:choline-phosphate cytidylyltransferase, EC 2.7.7.15
   CTP + 2-Trimethylaminoethylphosphonate ⇌ PPi + CMP-2-trimethylaminoethylphosphonate  (cytosol)
   Genes: NOEMGP_08630

7. CMP-N-trimethyl-2-aminoethylphosphonate:1,2-diacylglycerol cholinephosphotransferase, EC 2.7.8.2, 2.7.8.16
   CMP-2-trimethylaminoethylphosphonate + 1,2-Diacyl-sn-glycerol ⇌ H+ + CMP + Diacylglyceryl-2-trimethylaminoethylphosphonate  (cytosol)

Subsystem: plasmalogen biosynthesis I (aerobic)